Thiamine metabolism in Staphylococcus aureus subsp aureus CIG1242
Subsystem of AGORA2 Staphylococcus aureus subsp aureus CIG1242, a genome-scale metabolic model of Staphylococcus aureus subsp aureus CIG1242, version 2.01. It holds 12 reactions and 9 genes.

1. 4-amino-5-hydroxymethyl-2-methylpyrimidine synthetase
   5-amino-1-(5-phospho-D-ribosyl)imidazole + H2O => 4-Amino-5-hydroxymethyl-2-methylpyrimidine + glycolaldehyde + 0.5 O2 + phosphate  (cytosol)
   MetaNetX MNXR80464

2. hydroxymethylpyrimidine kinase (ATP), EC 2.7.1.49
   4-Amino-5-hydroxymethyl-2-methylpyrimidine + ATP => 4-Amino-2-methyl-5-phosphomethylpyrimidine + ADP + H+  (cytosol)
   Genes: DH55_RS15170
   MetaNetX MNXR2985

3. phosphomethylpyrimidine kinase, EC 2.7.4.7
   4-Amino-2-methyl-5-phosphomethylpyrimidine + ATP => 2-Methyl-4-amino-5-hydroxymethylpyrimidine diphosphate + ADP  (cytosol)
   Genes: 931436.3.2142_18.peg
   MetaNetX MNXR69768

4. thiamine-phosphate diphosphorylase, EC 2.5.1.3
   2-Methyl-4-amino-5-hydroxymethylpyrimidine diphosphate + 4-Methyl-5-(2-phosphoethyl)-thiazole + H+ => Diphosphate + Thiamin monophosphate  (cytosol)
   Genes: DH55_RS15160
   MetaNetX MNXR55960

5. Thiamin Phosphatase, EC 3.1.3.1, 3.1.3.100, 3.1.3.2
   H2O + Thiamin monophosphate => phosphate + Thiamin  (cytosol)
   KEGG R02135; MetaNetX MNXR104823

6. Thiamin Pyrophosphokinase (Ec 2.7.6.2)
   ATP + Thiamin => AMP + H+ + Thiamine diphosphate  (cytosol)
   Genes: DH55_RS10210
   KEGG R00619; MetaNetX MNXR104886

7. thiaminase, EC 3.5.99.2
   H2O + Thiamin => 4-Amino-5-hydroxymethyl-2-methylpyrimidine + 4-Methyl-5-(2-hydroxyethyl)-thiazole + H+  (cytosol)
   Genes: DH55_RS15175
   MetaNetX MNXR5106

8. hydroxyethylthiazole kinase, EC 2.7.1.50
   4-Methyl-5-(2-hydroxyethyl)-thiazole + ATP => 4-Methyl-5-(2-phosphoethyl)-thiazole + ADP + H+  (cytosol)
   Genes: DH55_RS15165
   MetaNetX MNXR2946

9. Thiamine-phosphate diphosphorylase
   2-Methyl-4-amino-5-hydroxymethylpyrimidine diphosphate + 4-Methyl-5-[2-(phosphonooxy)ethyl]-1,3-thiazole-2-carboxylate + 2 H+ <=> CO2 + Diphosphate + Thiamin monophosphate  (cytosol)
   Genes: 931436.3.2140_5.peg

10. 4-amino-2-methyl-5-phosphomethylpyrimidine synthetase
   5-amino-1-(5-phospho-D-ribosyl)imidazole + H2O + NAD+ => 4-Amino-2-methyl-5-phosphomethylpyrimidine + 2 Formate + 3 H+ + NADH  (cytosol)
   MetaNetX MNXR68362

11. tRNA uracil 4-sulfurtransferase
   Adenylyl-[ThiS protein] + S-sulfanylcysteine-[IscS protein] + NADPH <=> AMP + HS-[IscS protein] + NADP+ + Thiocarboxy-[ThiS protein]  (cytosol)
   Genes: 931436.3.1835_15.peg

12. thiazole phosphate synthesis
   ATP + L-cysteine + 1-deoxy-D-xylulose 5-phosphate + L-tyrosine => 4-Hydroxy-benzyl alcohol + 4-Methyl-5-(2-phosphoethyl)-thiazole + L-alanine + AMP + CO2 + H2O + H+ + Diphosphate  (cytosol)
   Genes: unknown genes and DH55_RS12760 and unknown genes
   MetaNetX MNXR69971

Genes: DH55_RS15165, DH55_RS15170, 931436.3.2142_18.peg, 931436.3.1835_15.peg, DH55_RS12760, DH55_RS10210, DH55_RS15175, DH55_RS15160, 931436.3.2140_5.peg